EMBL GEMs Ardenticatena maritima 110S: genome-scale metabolic model of Ardenticatena maritima 110S
Built automatically with CarveMe from the RefSeq genome (Machado et al. 2018, PMID 30192979).

The model has 1411 reactions, 1028 metabolites and 610 genes. Metabolites by compartment: cytosol 799, extracellular space 117, periplasm 112.
The model file names no subsystems; reactions are grouped by the subsystem or pathway that their identifiers have in BiGG, VMH, KEGG or MetaCyc, so a group may be only a fragment of its pathway.

Subsystems (reactions, genes):
- Exchange and demand reactions: 122, 0
- Cofactor and Prosthetic Group Biosynthesis: 120, 98
- Cell Envelope Biosynthesis: 98, 45
- Glycerophospholipid metabolism: 96, 12
- Nucleotide Salvage Pathway: 92, 49
- Transport, Inner Membrane: 83, 30
- Alternate Carbon Metabolism: 81, 66
- Transport: 65, 28
- Membrane Lipid Metabolism: 51, 19
- Transport, Outer Membrane Porin: 28, 0
- Arginine and proline metabolism: 28, 27
- Inorganic Ion Transport and Metabolism: 26, 12
- Transport, extracellular: 24, 10
- Purine and Pyrimidine Biosynthesis: 21, 17
- Tyrosine, Tryptophan, and Phenylalanine Metabolism: 21, 23
- Methionine Metabolism: 20, 12
- Glycolysis / Gluconeogenesis: 19, 25
- Valine, leucine, and isoleucine metabolism: 17, 15
- Murein Recycling: 16, 7
- Reactions with no subsystem: 16, 12
- Aromatic Compound degradation: 14, 4
- Oxidative Phosphorylation: 14, 15
- Citric Acid Cycle: 13, 15
- Cysteine Metabolism: 13, 17
- Histidine metabolism: 13, 12
- Pentose phosphate pathway: 12, 10
- Folate Metabolism: 12, 10
- Amino acids and related molecules: 10, 8
- Threonine and Lysine Metabolism: 9, 12
- Membrane Metabolism: 9, 0
- Amino Acid Metabolism: 8, 5
- Transport, Outer Membrane: 7, 0
- Aromatic Compounds Degradation, B Ketoadipate pathway: 7, 4
- Vitamins and Cofactor Biosynthesis: 7, 6
- Alanine and Aspartate Metabolism: 7, 9
- Glycine and Serine Metabolism: 7, 8
- Valine, leucine and isoleucine degradation: 7, 6
- Anaplerotic Reactions: 7, 6
- Carbohydrates and related molecules: 6, 3
- Sterol Biosynthesis: 6, 1
- 4 hydroxyphenylacetate catabolism: 5, 1
- Galactose metabolism: 5, 1
- Pyrimidine metabolism: 5, 4
- Fatty Acid Metabolism: 5, 0
- Murein Biosynthesis: 5, 1
- Lipids: 4, 3
- Pyruvate metabolism: 4, 5
- Nitrogen metabolism: 4, 4
- Purine metabolism: 4, 4
- Phosphate and sulfur: 4, 1
- Xylan Metabolism: 4, 2
- Glutamate metabolism: 4, 5
- Central Metabolism: 4, 5
- NAD Metabolism: 4, 4
- Lipopolysaccharide Biosynthesis / Recycling: 4, 0
- Fatty Acid Degradation: 3, 4
- Nucleotides and nucleic acids: 3, 3
- Nucleotide Metabolism: 3, 3
- Nucleotides: 3, 4
- TCA cycle: 3, 3
- Methylglyoxal Metabolism: 3, 6
- Sulfur metabolism: 3, 1
- Fatty acid activation: 3, 4
- Membrane bioenergetics: 3, 1
- Mannan Metabolism: 3, 1
- Coenzymes and prosthetic groups: 3, 2
- Glycolysis: 2, 1
- PHAs Metabolism: 2, 0
- Glycerolipid metabolism: 2, 2
- Glycine, serine and threonine metabolism: 2, 3
- Starch and sucrose metabolism: 2, 3
- Folate biosynthesis: 2, 2
- Riboflavin metabolism: 2, 1
- Polyprenyl Metabolism: 2, 1
- Fatty acid synthesis: 2, 0
- Energy Metabolism: 2, 3
- Putative Transporters: 2, 2
- Glucan Metabolism: 2, 3
- Glyoxylate and dicarboxylate metabolism: 2, 2
- Glyoxylate Metabolism: 2, 1
- Tyrosine metabolism: 2, 1
- Laminarine Metabolism: 2, 3
- Fructose and mannose metabolism: 2, 4
- Biomass and maintenance functions: 2, 2
- Gluconeogenesis: 2, 1
- ATP-driven transport: 2, 8
- Pentose and glucuronate interconversions: 2, 1
- Glycine, serine, alanine, and threonine metabolism: 2, 3
- Ubiquinone and other terpenoid-quinone biosynthesis: 1, 1
- Benzoate degradation: 1, 2
- Propanoate metabolism: 1, 2
- Pyruvate Met: 1, 1
- Thiamine metabolism: 1, 1
- IMP Biosynthesis: 1, 1
- Redox Metabolism: 1, 1
- Cellulose Metabolism: 1, 0
- Other function: 1, 0
- Alternate Carbon and Nitrogen source, Amines and Polyamines Metabolism: 1, 1
- Lysine biosynthesis: 1, 0
- Wood Ljungadhl Pathway: 1, 1
- Respiratory chain: 1, 0
- One carbon pool by folate: 1, 2
- DGLU transport: 1, 0
- Calvin cycle/Pentose phosphate pathway: 1, 0
- Glutathione metabolism: 1, 1
- Butanoate metabolism: 1, 1
- Citrate cycle (TCA cycle): 1, 1
- Photosynthesis: 1, 1
- Inositol phosphate metabolism: 1, 1
- 1 2 Propanediol Catabolism: 1, 0
- Nicotinate and nicotinamide metabolism: 1, 1
- Photorespiration/Glyoxylate Degredation: 1, 1
- CoA Biosynthesis: 1, 1
- Vitamin B6 metabolism: 1, 1
- Raffinose Metabolism: 1, 0
- Secondary transporters: 1, 0
- Cofactor Metabolism: 1, 1
- Glycogen and sucrose metabolism: 1, 1
- Alanine, aspartate and glutamate metabolism: 1, 0
- Oxidoreduction of electron transfer metabolites: 1, 1
- Lipopolysaccharide biosynthesis: 1, 1
- Cofactor and Prosthetic Group Metabolism: 1, 3
- Nucleotide interconversion: 1, 0
- Tryptophan metabolism: 1, 3
- Aromatic Compounds Degradation, Toluene Pathway: 1, 0

Biomass reaction Biomass reaction: 0.000215957 10-Formyltetrahydrofolate + 0.497466 L-Alanine + 0.000215957 S-Adenosyl-L-methionine + 0.286451 L-Arginine + 0.233442 L-Asparagine + 0.233442 L-Aspartate + 52.4155 ATP + 0.00504062 Calcium + 0.00504062 Chloride + 0.000557809 Coenzyme A + 9.68419e-05 Co2+ + 0.129292 CTP + 0.000686609 Cu2+ + 0.0886878 L-Cysteine + 0.0253397 DATP + 0.0261638 DCTP + 0.0261638 DGTP + 0.0253397 DTTP + 0.000215957 Flavin adenine dinucleotide oxidized + 0.00650293 Fe2+ + 0.00756142 Fe3+ + 0.254849 L-Glutamine + 0.254849 L-Glutamate + 0.59329 Glycine + 0.208303 GTP + 47.0666 H2O + 0.0917461 L-Histidine + 0.281354 L-Isoleucine + 0.189029 Potassium + 0.436303 L-Leucine + 0.332324 L-Lysine + 0.148832 L-Methionine + 0.00840103 Magnesium + 0.000215957 5,10-Methylenetetrahydrofolate + 0.000669178 Mn2+ + 9.68419e-05 Menaquinol 8 + 0.00177318 Nicotinamide adenine dinucleotide + 0.000432883 Nicotinamide adenine dinucleotide phosphate + 0.179414 L-Phenylalanine + 0.214074 L-Proline + 0.000215957 Pyridoxal 5'-phosphate + 0.000215957 Riboflavin + 0.208977 L-Serine + 0.004201 Sulfate + 0.000215957 5,6,7,8-Tetrahydrofolate + 0.000215957 Thiamine diphosphate + 0.245675 L-Threonine + 0.0550478 L-Tryptophan + 0.133541 L-Tyrosine + 0.0968419 Undecaprenyl-diphospho-N-acetylmuramoyl-(N-acetylglucosamine)-L-ala-D-glu-meso-2,6-diaminopimeloyl-D-ala-D-ala + 0.139553 UTP + 0.409798 L-Valine + 0.000330231 Zinc => 52.2462 ADP + 52.2462 H+ + 52.242 Phosphate + 0.749462 Diphosphate